Pantothenate and CoA biosynthesis in Rickettsia akari (strain Hartford)
Subsystem of Path2Models BMID000000141978, a genome-scale metabolic model of Rickettsia akari (strain Hartford). It holds 3 reactions and 3 genes.
The model assigns no subsystems; reactions are grouped by the KEGG pathway of their KEGG reaction, so a group may be only a fragment of its pathway. Arrows are two-way because the pipeline did not curate directions.

1. L-Valine:2-oxoglutarate aminotransferase (MNXR32586_i), EC 2.6.1.42, 2.6.1.6
   3-methyl-2-oxobutanoate + L-glutamate <=> L-valine zwitterion + 2-oxoglutarate  (intracellular)
   Genes: A1C_03195

2. ATP:dephospho-CoA 3'-phosphotransferase (MNXR1772_i), EC 2.7.1.24
   H(+) + CoA + ADP <=> ATP + 3'-dephospho-CoA(2-)  (intracellular)
   Genes: A1C_05865

3. CoA:apo-[acyl-carrier-protein] pantetheinephosphotransferase (MNXR35618_i), EC 2.7.8.-, 2.7.8.7
   CoA + apo-[acyl-carrier protein] <=> adenosine 3',5'-bisphosphate + holo-[acyl-carrier protein]  (intracellular)
   Genes: A1C_04495

Genes: A1C_03195, A1C_05865, A1C_04495